Heavy Metal Tolerance in an organism or community that the file does not name
Subsystem of SRR9222150.asm1 (Gibbons-Lab/2021_microbiome_course_data), a genome-scale metabolic model of an organism or community that the file does not name. It holds 4 reactions and 3 genes.
The model file names no subsystems; reactions are grouped by the subsystem or pathway that their identifiers have in BiGG, VMH, KEGG or MetaCyc, so a group may be only a fragment of its pathway.

- Cadmium [cytosol] + H+ [periplasm] => Cadmium [extracellular space] + H+ [cytosol]. Cadmium  Cd2  transport out via proton antiport  cytosolexternal, encoded by k141_131_90 and k141_136_109.
- Cadmium [periplasm] + H+ [periplasm] => Cadmium [extracellular space] + H+ [cytosol]. Cadmium  Cd2  transport out via proton antiport  periplasmexternal, encoded by k141_131_90 and k141_136_109.
- H+ [periplasm] + Zinc [cytosol] => H+ [cytosol] + Zinc [extracellular space]. Zinc  Zn2  transport out via proton antiport  cytosolexternal, encoded by (k141_131_90 and k141_136_109) or (k141_136_109 and k141_246_115).
- H+ [periplasm] + Zinc [periplasm] => H+ [cytosol] + Zinc [extracellular space]. Zinc  Zn2  transport out via proton antiport  periplasmexternal, encoded by (k141_131_90 and k141_136_109) or (k141_136_109 and k141_246_115).